Lipoic acid metabolism in Actinoplanes sp. (strain ATCC 31044 / CBS 674.73 / SE50/110)
Subsystem of Path2Models BMID000000142393, a genome-scale metabolic model of Actinoplanes sp. (strain ATCC 31044 / CBS 674.73 / SE50/110). It holds 4 reactions and 2 genes.
The model assigns no subsystems; reactions are grouped by the KEGG pathway of their KEGG reaction, so a group may be only a fragment of its pathway. Arrows are two-way because the pipeline did not curate directions.

- 2 5'-deoxyadenosine + 2 L-methionine zwitterion + a [lipoyl-carrier protein] N6-lipoyl-L-lysine <=> 2 S-adenosyl-L-methionine + Protein N6-(octanoyl)lysine + 2 a sulfur acceptor in the intracellular. protein N6-(octanoyl)lysine:sulfur sulfurtransferase (EC 2.8.1.8), encoded by ACPL_1610. KEGG R07767.
- apoprotein + octanoyl-[acyl-carrier protein] <=> Protein N6-(octanoyl)lysine + holo-[acyl-carrier protein] in the intracellular. octanoyl-[acp]:protein N6-octanoyltransferase (EC 2.3.1.181), encoded by ACPL_1613. KEGG R07766.
- holo-[acyl-carrier protein] + a [lipoyl-carrier protein] N6-lipoyl-L-lysine <=> Lipoyl-[acp] + apoprotein in the intracellular. lipoyl-[acp]:protein N6-lipoyltransferase (EC 2.3.1.181), encoded by ACPL_1613. KEGG R07769.
- 2 5'-deoxyadenosine + 2 L-methionine zwitterion + Lipoyl-[acp] <=> 2 S-adenosyl-L-methionine + 2 a sulfur acceptor + octanoyl-[acyl-carrier protein] in the intracellular. octanoyl-[acp]:sulfur sulfurtransferase (EC 2.8.1.8), encoded by ACPL_1610. KEGG R07768.

Genes: ACPL_1610, ACPL_1613